# Cardiolipin Biosynthesis CL(10:0/13:0/21:0/a-25:0) (SMP0177147, PW178839)

Organism: Homo sapiens
Category: Metabolic

## Summary
Cardiolipin (CL) is an important component of the inner mitochondrial membrane where it constitutes about 20% of the total lipid composition. It is essential for the optimal function of numerous enzymes that are involved in mitochondrial energy metabolism (Wikipedia). Cardiolipin biosynthesis occurs mainly in the mitochondria, but there also exists an alternative synthesis route for CDP-diacylglycerol that takes place in the endoplasmic reticulum. This second route may supplement this pathway. All membrane-localized enzymes are coloured dark green in the image. First, dihydroxyacetone phosphate (or glycerone phosphate) from glycolysis is used by the cytosolic enzyme glycerol-3-phosphate dehydrogenase [NAD(+)] to synthesize sn-glycerol 3-phosphate. Second, the mitochondrial outer membrane enzyme glycerol-3-phosphate acyltransferase esterifies an acyl-group to the sn-1 position of sn-glycerol 3-phosphate to form 1-acyl-sn-glycerol 3-phosphate (lysophosphatidic acid or LPA). Third, the enzyme 1-acyl-sn-glycerol-3-phosphate acyltransferase converts LPA into phosphatidic acid (PA or 1,2-diacyl-sn-glycerol 3-phosphate) by esterifying an acyl-group to the sn-2 position of the glycerol backbone. PA is then transferred to the inner mitochondrial membrane to continue cardiolipin synthesis. Fourth, magnesium-dependent phosphatidate cytidylyltransferase catalyzes the conversion of PA into CDP-diacylglycerol. Fifth, CDP-diacylglycerol--glycerol-3-phosphate 3-phosphatidyltransferase synthesizes phosphatidylglycerophosphate (PGP). Sixth, phosphatidylglycerophosphatase and protein-tyrosine phosphatase dephosphorylates PGP to form phosphatidylglycerol (PG). Last, cardiolipin synthase catalyzes the synthesis of cardiolipin by transferring a phosphatidyl group from a second CDP-diacylglycerol to PG. It requires a divalent metal cation cofactor.

## References
PMID 16678169, PMID 21173190, PMID 22409430, PMID 18238778, PMID 16460752, PMID 24549054, PMID 7772607, PMID 14702039, PMID 17974005